Elusimicrobium minutum Pei191 (ModelSEED/ProjectNotebooks): Ubiquinone and other terpenoid-quinone biosynthesis
Organism: Elusimicrobium minutum Pei191
4 reactions and 3 genes.
The model file names no subsystems; reactions are grouped by the subsystem or pathway that their identifiers have in BiGG, VMH, KEGG or MetaCyc, so a group may be only a fragment of its pathway.

1. L-Tyrosine:2-oxoglutarate aminotransferase (rxn00527), EC 2.6.1.1, 2.6.1.5, 2.6.1.57
   2-Oxoglutarate + L-Tyrosine <=> p-hydroxyphenylpyruvate + L-Glutamate  (cytosol)
   Genes: peg_743

2. rxn03394, EC 1.14.13.-
   NADPH + 2-Octaprenylphenol + O2 + H+ => 2-Octaprenyl-6-hydroxyphenol + H2O + NADP  (cytosol)
   Genes: peg_1048

3. rxn03397, EC 2.1.1.201
   S-Adenosyl-L-methionine + 2-Octaprenyl-6-methoxy-1,4-benzoquinone => 2-Octaprenyl-3-methyl-6-methoxy-1,4-benzoquinone + H+ + S-Adenosyl-homocysteine  (cytosol)
   Genes: peg_793

4. rxn04674, EC 2.1.1.163
   S-Adenosyl-L-methionine + Demethylphylloquinone => H+ + S-Adenosyl-homocysteine + Vitamin K1  (cytosol)
   Genes: peg_793